Citrate cycle (TCA cycle) in Pseudoramibacter alactolyticus ATCC 23263
Subsystem of 887929.3 (emmamglass/ProbioticsAndWomensHealth), a genome-scale metabolic model of Pseudoramibacter alactolyticus ATCC 23263. It holds 6 reactions and 7 genes.
The model file names no subsystems; reactions are grouped by the subsystem or pathway that their identifiers have in BiGG, VMH, KEGG or MetaCyc, so a group may be only a fragment of its pathway.
The model names genes by KEGG entries, such as elim:B2M23_00300. These are probably homologs, not this organism's own genes.

reaction | equation | compartment | EC | gene rule | PMID
rxn28116_c: Pyruvic Carboxylase | ATP + Pyruvate + H2CO3 => Oxaloacetate + ADP + Phosphate + H+ | cytosol | 6.4.1.1 | elim:B2M23_00300 | -
rxn34204_c: Citrate Synthase | H2O + Acetyl-CoA + Oxaloacetate => CoA + H+ + Citrate | cytosol | 2.3.3.1, 2.3.3.16, 2.3.3.3 | cls:CXIVA_05070 or rix:RO1_11370 | -
rxn33231_c: Aconitate Hydratase | Citrate <=> H2O + cis-Aconitate | cytosol | 4.2.1.3, 4.2.1.4 | elim:B2M23_07205 | -
rxn34304_c: Aconitate Hydratase, Cytoplasmic, Putative / Citrate Hydro-Lyase/Aconitase, Putative | cis-Aconitate + H2O <=> Isocitrate | cytosol | 4.2.1.3 | elim:B2M23_07205 | -
rxn30141_c: Isocitrate dehydrogenase (NAD+) | NAD + Isocitrate => NADH + CO2 + 2-Oxoglutarate | cytosol | 1.1.1.286, 1.1.1.41 | emt:CPZ25_000985 | -
rxn33856_c: Fumarate Hydratase | L-Malate <=> H2O + Fumarate | cytosol | 4.2.1.2 | emt:CPZ25_001690 or elim:B2M23_15605 | -

Genes: elim:B2M23_07205, elim:B2M23_00300, emt:CPZ25_001690, elim:B2M23_15605, cls:CXIVA_05070, rix:RO1_11370, emt:CPZ25_000985